One subsystem of C_beijerinckii_13821 (DriesClose/Validation-PaRMMoSaHN), a genome-scale metabolic model of an organism or community that the file does not name: 3 reactions and 3 genes.

reaction | equation | compartment | EC | gene rule | PMID
cyclohexanol:NAD+ oxidoreductase | H+ + NADH + Cyclohexanone <=> NAD + Hexalin | cytosol | 1.1.1.245 | EGBHEG_18890 | -
Phenylethylalcohol:NAD+ oxidoreductase | NAD + 2-phenylethanol <=> H+ + NADH + alpha-Tolualdehyde | cytosol | 1.1.1.1 | EGBHEG_21390 or EGBHEG_23635 | -
4-Hydroxyphenylethanol:NAD+ oxidoreductase | NAD + Tyrosol <=> H+ + NADH + 4-Hydroxyphenylacetaldehyde | cytosol | 1.1.1.1 | EGBHEG_21390 or EGBHEG_23635 | -

Genes: EGBHEG_18890, EGBHEG_21390, EGBHEG_23635

Subsystem: salicortin biosynthesis